Pseudomonas_aeruginosa_RSW8_SEED_model (liaochen1988/Source_code_for_Pseudomonas_Metabolomics_Paper): Pantothenate and CoA biosynthesis
Organism: Pseudomonas aeruginosa
13 reactions and 13 genes.
The model file names no subsystems; reactions are grouped by the subsystem or pathway that their identifiers have in BiGG, VMH, KEGG or MetaCyc, so a group may be only a fragment of its pathway.

1. pantetheine amidohydrolase (rxn02130_c0), EC 3.5.1.92
   H2O + Pantetheine <-> PAN + Cysteamine  (cytosol_0)
   Genes: fig|287.6647.peg.4870

2. ATP:pantothenate 4'-phosphotransferase (rxn12510_c0), EC 2.7.1.33
   ATP + PAN <-> ADP + H+ + 4-phosphopantothenate  (cytosol_0)
   Genes: fig|287.6647.peg.741

3. 4 Phosphopantothenate L cysteine ligase (rxn09177_c0), EC 6.3.2.5
   CTP + L-Cysteine + 4-phosphopantothenate -> PPi + CMP + 2 H+ + (R)-4'-Phosphopantothenoyl-L-cysteine  (cytosol_0)
   Genes: fig|287.6647.peg.6357

4. N-[(R)-4'-Phosphopantothenoyl]-L-cysteine carboxy-lyase (rxn02341_c0), EC 4.1.1.36
   H+ + (R)-4'-Phosphopantothenoyl-L-cysteine -> CO2 + Phosphopantetheine  (cytosol_0)
   Genes: fig|287.6647.peg.6357 and fig|287.6647.peg.6357

5. ATP:pantetheine-4'-phosphate adenylyltransferase (rxn02175_c0), EC 2.7.7.3
   ATP + Phosphopantetheine <-> PPi + Dephospho-CoA  (cytosol_0)
   Genes: fig|287.6647.peg.424

6. ATP:dephospho-CoA 3'-phosphotransferase (rxn00100_c0), EC 2.7.1.24
   ATP + Dephospho-CoA -> ADP + CoA + H+  (cytosol_0)
   Genes: fig|287.6647.peg.5412

7. 4 Phosphopantothenate L cysteine ligase (rxn12512_c0), EC 6.3.2.5, 6.3.2.51
   ATP + L-Cysteine + 4-phosphopantothenate -> PPi + AMP + 2 H+ + (R)-4'-Phosphopantothenoyl-L-cysteine  (cytosol_0)
   Genes: fig|287.6647.peg.6357

8. Pantoate NADP 2 oxidoreductase (rxn01790_c0), EC 1.1.1.169
   NADP + Pantoate <-> NADPH + H+ + 2-Dehydropantoate  (cytosol_0)
   Genes: (fig|287.6647.peg.5275 or fig|287.6647.peg.3979) or (fig|287.6647.peg.3979 or fig|287.6647.peg.5275)

9. 5 10 Methylenetetrahydrofolate 3 methyl 2 oxobutanoate hydroxymethyltransferase (rxn00912_c0), EC 2.1.2.11
   H2O + 3-Methyl-2-oxobutanoate + 5-10-Methylenetetrahydrofolate <-> Tetrahydrofolate + 2-Dehydropantoate  (cytosol_0)
   Genes: (fig|287.6647.peg.5640 or fig|287.6647.peg.4137) or fig|287.6647.peg.5770

10. 2,3-Dihydroxy-3-methylbutanoate:NADP+ oxidoreductase (isomerizing) (rxn02186_c0), EC 1.1.1.86
   ALCTT + NADPH + H+ -> 2,3-Dihydroxy-isovalerate + NADP  (cytosol_0)
   Genes: unknown gene

11. 2,3-Dihydroxy-3-methylbutanoate hydro-lyase (rxn00898_c0), EC 4.2.1.9
   2,3-Dihydroxy-isovalerate -> H2O + 3-Methyl-2-oxobutanoate  (cytosol_0)
   Genes: fig|287.6647.peg.414

12. [Acyl-carrier-protein] 4'-pantetheine-phosphohydrolase (rxn06022_c0), EC 3.1.4.14
   H2O + ACP -> 2 H+ + Phosphopantetheine + apo-ACP  (cytosol_0)
   Genes: fig|287.6647.peg.5230

13. CoA:apo-[acyl-carrier-protein] pantetheinephosphotransferase (rxn06023_c0), EC 2.7.8.-, 2.7.8.7
   CoA + apo-ACP <-> Adenosine 3-5-bisphosphate + ACP  (cytosol_0)
   Genes: fig|287.6647.peg.4589

Genes: fig|287.6647.peg.6357, fig|287.6647.peg.414, fig|287.6647.peg.5412, fig|287.6647.peg.424, fig|287.6647.peg.5230, fig|287.6647.peg.4589, fig|287.6647.peg.741, fig|287.6647.peg.4870, fig|287.6647.peg.5275, fig|287.6647.peg.3979, fig|287.6647.peg.5640, fig|287.6647.peg.4137, fig|287.6647.peg.5770